One subsystem of 2015_01_13_model (marichards/methanococcus), a genome-scale metabolic model of an organism or community that the file does not name: 3 reactions and 3 genes.
The model file names no subsystems; reactions are grouped by the subsystem or pathway that their identifiers have in BiGG, VMH, KEGG or MetaCyc, so a group may be only a fragment of its pathway.

reaction | equation | compartment | EC | gene rule | PMID
O-Phospho-4-hydroxy-L-threonine phospho-lyase (adding water) | H2O + 4-Phosphonooxy-threonine → H + Phosphate + 4-Hydroxy-L-threonine | cytosol | 4.2.3.1 | mmp0135 | -
rxn05144 | L-Glutamine + Glyceraldehyde3-phosphate + D-Ribulose5-phosphate → 2 H + 3 H2O + Phosphate + L-Glutamate + Pyridoxal_phosphate | cytosol | - | mmp0103 or mmp1656 | -
rxn05116 | H + 2-Amino-3-oxo-4-phosphonooxybutyrate → CO2 + 3-Amino-2-oxopropyl_phosphate | cytosol | - | - | -

Genes: mmp0135, mmp0103, mmp1656

Subsystem: Vitamin B6 metabolism